A KEGG organism pathway
Organism: Campylobacter jejuni subsp. jejuni 00-2538 (Prokaryotes > Bacteria > Campylobacterota > Campylobacter)
Derived from the reference map by orthology, which does not show that the pathway is active here.

Reaction sequence 1
Step 1: Pyruvate => (S)-2-Acetolactate. (S)-2-Acetolactate + CO2 <=> 2 Pyruvate (R00226, EC 2.2.1.6). Catalysed by acetolactate synthase I/II/III large subunit: N565_00608; acetolactate synthase I/III small subunit: N565_00609.
Step 2: (S)-2-Acetolactate <=> 3-Hydroxy-3-methyl-2-oxobutanoic acid (R05071, EC 1.1.1.86). Catalysed by ketol-acid reductoisomerase: N565_00666.
Step 3: 3-Hydroxy-3-methyl-2-oxobutanoic acid => (R)-2,3-Dihydroxy-3-methylbutanoate. (R)-2,3-Dihydroxy-3-methylbutanoate + NADP+ <=> 3-Hydroxy-3-methyl-2-oxobutanoic acid + NADPH + H+ (R04440, EC 1.1.1.86). Catalysed by ketol-acid reductoisomerase: N565_00666.
Alternative to steps 2-3: (S)-2-Acetolactate => (R)-2,3-Dihydroxy-3-methylbutanoate. (R)-2,3-Dihydroxy-3-methylbutanoate + NADP+ <=> (S)-2-Acetolactate + NADPH + H+ (R04439, EC 1.1.1.86). Catalysed by ketol-acid reductoisomerase: N565_00666.
Step 4: (R)-2,3-Dihydroxy-3-methylbutanoate => 3-Methyl-2-oxobutanoic acid. (R)-2,3-Dihydroxy-3-methylbutanoate <=> 3-Methyl-2-oxobutanoic acid + H2O (R04441, EC 4.2.1.9). Catalysed by dihydroxy-acid dehydratase: N565_00013.
Step 5: 3-Methyl-2-oxobutanoic acid <=> L-Valine. L-Valine + 2-Oxoglutarate <=> 3-Methyl-2-oxobutanoic acid + L-Glutamate (R01214, EC 2.6.1.42). Catalysed by branched-chain amino acid aminotransferase: N565_00250.
Step 6: New starting compound: 2-Oxobutanoate => (S)-2-Aceto-2-hydroxybutanoate. Pyruvate + 2-Oxobutanoate <=> (S)-2-Aceto-2-hydroxybutanoate + CO2 (R08648, EC 2.2.1.6). Catalysed by acetolactate synthase I/II/III large subunit: N565_00608; acetolactate synthase I/III small subunit: N565_00609.
Step 7: (S)-2-Aceto-2-hydroxybutanoate <=> (R)-3-Hydroxy-3-methyl-2-oxopentanoate (R05069, EC 1.1.1.86). Catalysed by ketol-acid reductoisomerase: N565_00666.
Step 8: (R)-3-Hydroxy-3-methyl-2-oxopentanoate => (R)-2,3-Dihydroxy-3-methylpentanoate. (R)-2,3-Dihydroxy-3-methylpentanoate + NADP+ <=> (R)-3-Hydroxy-3-methyl-2-oxopentanoate + NADPH + H+ (R05068, EC 1.1.1.86). Catalysed by ketol-acid reductoisomerase: N565_00666.
Step 9: (R)-2,3-Dihydroxy-3-methylpentanoate => (S)-3-Methyl-2-oxopentanoic acid. (R)-2,3-Dihydroxy-3-methylpentanoate <=> (S)-3-Methyl-2-oxopentanoic acid + H2O (R05070, EC 4.2.1.9). Catalysed by dihydroxy-acid dehydratase: N565_00013.
Step 10: (S)-3-Methyl-2-oxopentanoic acid <=> L-Isoleucine. L-Isoleucine + 2-Oxoglutarate <=> (S)-3-Methyl-2-oxopentanoic acid + L-Glutamate (R02199, EC 2.6.1.42). Catalysed by branched-chain amino acid aminotransferase: N565_00250.

Reaction sequence 2
Step 1: Oxaloacetate + Acetyl-CoA => Citrate. Citrate + CoA <=> Acetyl-CoA + H2O + Oxaloacetate (R00351, EC 2.3.3.1). Catalysed by citrate synthase: N565_01710.
Step 2: Citrate => Isocitrate. Citrate <=> cis-Aconitate + H2O (R01325, EC 4.2.1.3). Catalysed by aconitate hydratase 2 / 2-methylisocitrate dehydratase: N565_00855. Then: Isocitrate <=> cis-Aconitate + H2O (R01900, EC 4.2.1.3). Catalysed by aconitate hydratase 2 / 2-methylisocitrate dehydratase: N565_00855. Alternatively: Citrate <=> Isocitrate (R01324, EC 4.2.1.3). Catalysed by aconitate hydratase 2 / 2-methylisocitrate dehydratase: N565_00855.
Step 3: Isocitrate => 2-Oxoglutarate. Isocitrate + NADP+ <=> Oxalosuccinate + NADPH + H+ (R01899, EC 1.1.1.42). Catalysed by isocitrate dehydrogenase: N565_00565. Then: Oxalosuccinate <=> 2-Oxoglutarate + CO2 (R00268, EC 1.1.1.42). Catalysed by isocitrate dehydrogenase: N565_00565. Alternatively: Isocitrate + NADP+ <=> 2-Oxoglutarate + CO2 + NADPH + H+ (R00267, EC 1.1.1.42). Catalysed by isocitrate dehydrogenase: N565_00565.

Reaction sequence 3
Step 1: 3-Methyl-2-oxobutanoic acid + Acetyl-CoA => alpha-Isopropylmalate. alpha-Isopropylmalate + CoA <=> Acetyl-CoA + 3-Methyl-2-oxobutanoic acid + H2O (R01213, EC 2.3.3.13). Catalysed by 2-isopropylmalate synthase: N565_00578, N565_01750.
Step 2: alpha-Isopropylmalate => (2R,3S)-3-Isopropylmalate. alpha-Isopropylmalate <=> 2-Isopropylmaleate + H2O (R03968, EC 4.2.1.33). Catalysed by 3-isopropylmalate/(R)-2-methylmalate dehydratase large subunit: N565_01748; 3-isopropylmalate/(R)-2-methylmalate dehydratase small subunit: leuD (N565_01747). Then: (2R,3S)-3-Isopropylmalate <=> 2-Isopropylmaleate + H2O (R04001, EC 4.2.1.33). Catalysed by 3-isopropylmalate/(R)-2-methylmalate dehydratase large subunit: N565_01748; 3-isopropylmalate/(R)-2-methylmalate dehydratase small subunit: leuD.
Step 3: (2R,3S)-3-Isopropylmalate => 4-Methyl-2-oxopentanoate. (2R,3S)-3-Isopropylmalate + NAD+ <=> (2S)-2-Isopropyl-3-oxosuccinate + NADH + H+ (R04426, EC 1.1.1.85). Catalysed by 3-isopropylmalate dehydrogenase: N565_01749. Then: 4-Methyl-2-oxopentanoate + CO2 <=> (2S)-2-Isopropyl-3-oxosuccinate (R01652). Non-enzymatic.

Reaction sequence 4 (genes listed for only part of it)
Step 1: L-Glutamate => N-Acetyl-L-glutamate. Acetyl-CoA + L-Glutamate <=> CoA + N-Acetyl-L-glutamate (R00259, EC 2.3.1.1). Catalysed by N-acetylglutamate synthase: N565_00206.
Step 2: N-Acetyl-L-glutamate => N-Acetyl-L-glutamate 5-phosphate. ATP + N-Acetyl-L-glutamate <=> ADP + N-Acetyl-L-glutamate 5-phosphate (R02649, EC 2.7.2.8). Catalysed by acetylglutamate kinase: N565_00207.
Step 3: N-Acetyl-L-glutamate 5-phosphate => N-Acetyl-L-glutamate 5-semialdehyde. N-Acetyl-L-glutamate 5-semialdehyde + Orthophosphate + NADP+ <=> N-Acetyl-L-glutamate 5-phosphate + NADPH + H+ (R03443, EC 1.2.1.38). Catalysed by N-acetyl-gamma-glutamyl-phosphate reductase: argC (N565_00205).
Step 4: N-Acetyl-L-glutamate 5-semialdehyde => N-Acetylornithine. N-Acetylornithine + 2-Oxoglutarate <=> N-Acetyl-L-glutamate 5-semialdehyde + L-Glutamate (R02283, EC 2.6.1.11). Catalysed by acetylornithine/N-succinyldiaminopimelate aminotransferase: N565_00208.
Step 5: N-Acetylornithine => L-Ornithine. Reaction R00669 or R02282. No gene is listed for this step.

Reaction sequence 5 (genes listed for only part of it)
Step 1: Pyruvate => (R)-2-Methylmalate. Reaction R07399. No gene is listed for this step.
Step 2: (R)-2-Methylmalate => 2-Methylmaleate. (R)-2-Methylmalate <=> 2-Methylmaleate + H2O (R03896, EC 4.2.1.35). Catalysed by 3-isopropylmalate/(R)-2-methylmalate dehydratase large subunit: N565_01748; 3-isopropylmalate/(R)-2-methylmalate dehydratase small subunit: leuD.
Step 3: 2-Methylmaleate => D-erythro-3-Methylmalate. 2-Methylmaleate + H2O <=> D-erythro-3-Methylmalate (R03898, EC 4.2.1.35). Catalysed by 3-isopropylmalate/(R)-2-methylmalate dehydratase large subunit: N565_01748; 3-isopropylmalate/(R)-2-methylmalate dehydratase small subunit: leuD.
Step 4: D-erythro-3-Methylmalate => 2-Oxobutanoate. 2-Oxobutanoate + CO2 + NADH + H+ <=> D-erythro-3-Methylmalate + NAD+ (R00994, EC 1.1.1.85). Catalysed by 3-isopropylmalate dehydrogenase: N565_01749.

Further reactions
L-Aspartate => 4-Phospho-L-aspartate. ATP + L-Aspartate <=> ADP + 4-Phospho-L-aspartate (R00480, EC 2.7.2.4). Catalysed by aspartate kinase: N565_00616.
4-Phospho-L-aspartate => L-Aspartate 4-semialdehyde. L-Aspartate 4-semialdehyde + Orthophosphate + NADP+ <=> 4-Phospho-L-aspartate + NADPH + H+ (R02291, EC 1.2.1.11). Catalysed by aspartate-semialdehyde dehydrogenase: N565_01036.
Links 2-Oxoglutarate + L-Phenylalanine and L-Glutamate + Phenylpyruvate. L-Phenylalanine + 2-Oxoglutarate <=> Phenylpyruvate + L-Glutamate (R00694, EC 2.6.1.1). Catalysed by aspartate aminotransferase: N565_00785.
Links 2-Oxoglutarate + L-Tyrosine and L-Glutamate + 3-(4-Hydroxyphenyl)pyruvate. L-Tyrosine + 2-Oxoglutarate <=> 3-(4-Hydroxyphenyl)pyruvate + L-Glutamate (R00734, EC 2.6.1.1). Catalysed by aspartate aminotransferase: N565_00785.
2-Oxoglutarate => Succinyl-CoA. 2 Reduced ferredoxin + Succinyl-CoA + CO2 + 2 H+ <=> 2 Oxidized ferredoxin + 2-Oxoglutarate + CoA (R01197, EC 1.2.7.11, 1.2.7.3). Catalysed by 2-oxoglutarate/2-oxoacid ferredoxin oxidoreductase subunit alpha: N565_00570; 2-oxoglutarate/2-oxoacid ferredoxin oxidoreductase subunit beta: N565_00571; 2-oxoglutarate ferredoxin oxidoreductase subunit delta: oorD (N565_00569); 2-oxoglutarate ferredoxin oxidoreductase subunit gamma: oorC (N565_00572).
Pyruvate => Acetyl-CoA. 2 Reduced ferredoxin + Acetyl-CoA + CO2 + 2 H+ <=> 2 Oxidized ferredoxin + Pyruvate + CoA (R01196, EC 1.2.7.1, 1.2.7.11). Catalysed by 2-oxoglutarate/2-oxoacid ferredoxin oxidoreductase subunit alpha: N565_00570; 2-oxoglutarate/2-oxoacid ferredoxin oxidoreductase subunit beta: N565_00571; pyruvate-ferredoxin/flavodoxin oxidoreductase: N565_01507.
Pyruvate => Acetyl-CoA. Pyruvate + CoA + Oxidized flavodoxin <=> Acetyl-CoA + CO2 + Reduced flavodoxin (R10866, EC 1.2.8.1). Catalysed by pyruvate-ferredoxin/flavodoxin oxidoreductase: N565_01507.
2-Oxobutanoate <=> (S)-2-Aminobutanoate. (S)-2-Aminobutanoate + 2-Oxoglutarate <=> 2-Oxobutanoate + L-Glutamate (R10991, EC 2.6.1.42). Catalysed by branched-chain amino acid aminotransferase: N565_00250.
Oxaloacetate <=> L-Aspartate. L-Aspartate + 2-Oxoglutarate <=> Oxaloacetate + L-Glutamate (R00355, EC 2.6.1.1). Catalysed by aspartate aminotransferase: N565_00785.
alpha-Isopropylmalate => (2R,3S)-3-Isopropylmalate. (2R,3S)-3-Isopropylmalate <=> alpha-Isopropylmalate (R10170, EC 4.2.1.33). Catalysed by 3-isopropylmalate/(R)-2-methylmalate dehydratase large subunit: N565_01748; 3-isopropylmalate/(R)-2-methylmalate dehydratase small subunit: leuD.
(2R,3S)-3-Isopropylmalate => 4-Methyl-2-oxopentanoate. (2R,3S)-3-Isopropylmalate + NAD+ <=> 4-Methyl-2-oxopentanoate + CO2 + NADH + H+ (R10052, EC 1.1.1.85). Catalysed by 3-isopropylmalate dehydrogenase: N565_01749.
4-Methyl-2-oxopentanoate <=> L-Leucine. L-Leucine + 2-Oxoglutarate <=> 4-Methyl-2-oxopentanoate + L-Glutamate (R01090, EC 2.6.1.42). Catalysed by branched-chain amino acid aminotransferase: N565_00250.
2-(2'-Methylthio)ethylmalic acid <=> 3-(2'-Methylthio)ethylmalic acid (R08620, EC 4.2.1.170). Catalysed by 3-isopropylmalate/(R)-2-methylmalate dehydratase large subunit: N565_01748.
Links 2-Oxo-5-methylthiopentanoic acid and Homomethionine. 2-Oxo-5-methylthiopentanoic acid + L-Amino acid <=> Homomethionine + 2-Oxo acid (R08622, EC 2.6.1.-). Catalysed by branched-chain amino acid aminotransferase: N565_00250.
2-(3'-Methylthio)propylmalic acid <=> 3-(3'-Methylthio)propylmalic acid (R08624, EC 4.2.1.170). Catalysed by 3-isopropylmalate/(R)-2-methylmalate dehydratase large subunit: N565_01748.
Links 2-Oxo-6-methylthiohexanoic acid and Dihomomethionine. 2-Oxo-6-methylthiohexanoic acid + L-Amino acid <=> Dihomomethionine + 2-Oxo acid (R08626, EC 2.6.1.-). Catalysed by branched-chain amino acid aminotransferase: N565_00250.
2-(4'-Methylthio)butylmalic acid <=> 3-(4'-Methylthio)butylmalic acid (R08628, EC 4.2.1.170). Catalysed by 3-isopropylmalate/(R)-2-methylmalate dehydratase large subunit: N565_01748.
2-(5'-Methylthio)pentylmalic acid <=> 3-(5'-Methylthio)pentylmalic acid (R08634, EC 4.2.1.170). Catalysed by 3-isopropylmalate/(R)-2-methylmalate dehydratase large subunit: N565_01748.
2-(6'-Methylthio)hexylmalic acid <=> 3-(6'-Methylthio)hexylmalic acid (R08641, EC 4.2.1.170). Catalysed by 3-isopropylmalate/(R)-2-methylmalate dehydratase large subunit: N565_01748.
2-(7'-Methylthio)heptylmalic acid <=> 3-(7'-Methylthio)heptylmalic acid (R08645, EC 4.2.1.170). Catalysed by 3-isopropylmalate/(R)-2-methylmalate dehydratase large subunit: N565_01748.

The pathway described above: 2-Oxocarboxylic acid metabolism - Campylobacter jejuni subsp. jejuni 00-2538
KEGG pathway cjeu01210
Class: Pathway map

Modules complete in this genome
Valine/isoleucine biosynthesis, pyruvate => valine / 2-oxobutanoate => isoleucine (M00019)
Citrate cycle, first carbon oxidation, oxaloacetate => 2-oxoglutarate (M00010)
Leucine biosynthesis, 2-oxoisovalerate => 2-oxoisocaproate (M00432)
Pyruvate oxidation, pyruvate => acetyl-CoA (M00307)
